A KEGG organism pathway
Organism: Lysinibacillus fusiformis (Prokaryotes > Bacteria > Bacilli > Lysinibacillus) (part 2 of 2)
The steps and any description are KEGG's general ones. This genome's genes are matched to them by orthology.

## Reaction sequence 14
6. 5-Amino-6-(1-D-ribitylamino)uracil + L-3,4-Dihydroxybutan-2-one 4-phosphate => 6,7-Dimethyl-8-(D-ribityl)lumazine. 5-Amino-6-(1-D-ribitylamino)uracil + L-3,4-Dihydroxybutan-2-one 4-phosphate <=> 6,7-Dimethyl-8-(D-ribityl)lumazine + 2 H2O + Orthophosphate (R04457, EC 2.5.1.78). Catalysed by 6,7-dimethyl-8-ribityllumazine synthase: ribH (HR49_16255).
7. 6,7-Dimethyl-8-(D-ribityl)lumazine => Riboflavin. 2 6,7-Dimethyl-8-(D-ribityl)lumazine <=> Riboflavin + 5-Amino-6-(1-D-ribitylamino)uracil (R00066, EC 2.5.1.9). Catalysed by riboflavin synthase: HR49_16265.
8. Riboflavin => FMN. ATP + Riboflavin <=> ADP + FMN (R00549, EC 2.7.1.26). Catalysed by riboflavin kinase / FMN adenylyltransferase: HR49_18260.
9. FMN => FAD. ATP + FMN <=> Diphosphate + FAD (R00161, EC 2.7.7.2). Catalysed by riboflavin kinase / FMN adenylyltransferase: HR49_18260.

## Reaction sequence 15 (genes listed for only part of it)
1. Chorismate <=> Isochorismate (R01717, EC 5.4.4.2). Catalysed by menaquinone-specific isochorismate synthase: HR49_05770.
2. Isochorismate => 2-Succinyl-5-enolpyruvyl-6-hydroxy-3-cyclohexene-1-carboxylate. Isochorismate + 2-Oxoglutarate <=> 2-Succinyl-5-enolpyruvyl-6-hydroxy-3-cyclohexene-1-carboxylate + CO2 (R08165, EC 2.2.1.9). Catalysed by 2-succinyl-5-enolpyruvyl-6-hydroxy-3-cyclohexene-1-carboxylate synthase: HR49_05775.
3. 2-Succinyl-5-enolpyruvyl-6-hydroxy-3-cyclohexene-1-carboxylate => (1R,6R)-6-Hydroxy-2-succinylcyclohexa-2,4-diene-1-carboxylate. 2-Succinyl-5-enolpyruvyl-6-hydroxy-3-cyclohexene-1-carboxylate <=> (1R,6R)-6-Hydroxy-2-succinylcyclohexa-2,4-diene-1-carboxylate + Pyruvate (R08166, EC 4.2.99.20). Catalysed by 2-succinyl-6-hydroxy-2,4-cyclohexadiene-1-carboxylate synthase: HR49_05780.
4. (1R,6R)-6-Hydroxy-2-succinylcyclohexa-2,4-diene-1-carboxylate => 2-Succinylbenzoate. 2-Succinylbenzoate + H2O <=> (1R,6R)-6-Hydroxy-2-succinylcyclohexa-2,4-diene-1-carboxylate (R04031, EC 4.2.1.113). Catalysed by o-succinylbenzoate synthase: HR49_02355.
5. 2-Succinylbenzoate => 2-Succinylbenzoyl-CoA. ATP + 2-Succinylbenzoate + CoA <=> AMP + Diphosphate + 2-Succinylbenzoyl-CoA (R04030, EC 6.2.1.26). Catalysed by o-succinylbenzoate---CoA ligase: HR49_05790.
6. 2-Succinylbenzoyl-CoA => 1,4-Dihydroxy-2-naphthoyl-CoA. 2-Succinylbenzoyl-CoA <=> 1,4-Dihydroxy-2-naphthoyl-CoA + H2O (R07263, EC 4.1.3.36). Catalysed by naphthoate synthase: HR49_05785.
7. 1,4-Dihydroxy-2-naphthoyl-CoA => 1,4-Dihydroxy-2-naphthoate. Reaction R07262. No gene is listed for this step.
8. 1,4-Dihydroxy-2-naphthoate + all-trans-Polyprenyl diphosphate => Demethylmenaquinol. all-trans-Polyprenyl diphosphate + 1,4-Dihydroxy-2-naphthoate <=> Demethylmenaquinol + Diphosphate + CO2 (R10757, EC 2.5.1.74). Catalysed by 1,4-dihydroxy-2-naphthoate polyprenyltransferase: HR49_05765, HR49_13440.
9. Demethylmenaquinol => Menaquinol. Demethylmenaquinol + S-Adenosyl-L-methionine <=> Menaquinol + S-Adenosyl-L-homocysteine (R09736, EC 2.1.1.163). Catalysed by demethylmenaquinone methyltransferase / 2-methoxy-6-polyprenyl-1,4-benzoquinol methylase: HR49_16620.

## Reaction sequence 16 (genes listed for only part of it)
1. Malonyl-[acyl-carrier protein] => Malonyl-[acp] methyl ester. Reaction R09543. No gene is listed for this step.
2. Malonyl-[acp] methyl ester => 3-Ketoglutaryl-[acp] methyl ester. Malonyl-[acp] methyl ester + Malonyl-[acyl-carrier protein] <=> 3-Ketoglutaryl-[acp] methyl ester + CO2 + Acyl-carrier protein (R10115, EC 2.3.1.179). Catalysed by 3-oxoacyl-[acyl-carrier-protein] synthase II: HR49_12610, HR49_20080.
3. 3-Ketoglutaryl-[acp] methyl ester => 3-Hydroxyglutaryl-[acp] methyl ester. 3-Ketoglutaryl-[acp] methyl ester + NADPH + H+ <=> 3-Hydroxyglutaryl-[acp] methyl ester + NADP+ (R10116, EC 1.1.1.100). Catalysed by 3-oxoacyl-[acyl-carrier protein] reductase: HR49_03565, HR49_10905, HR49_11420, HR49_11885, HR49_13615, HR49_14110, HR49_15145, HR49_16225, HR49_18125, HR49_18670, HR49_19370.
4. 3-Hydroxyglutaryl-[acp] methyl ester => Enoylglutaryl-[acp] methyl ester. 3-Hydroxyglutaryl-[acp] methyl ester <=> Enoylglutaryl-[acp] methyl ester + H2O (R10117, EC 4.2.1.59). Catalysed by 3-hydroxyacyl-[acyl-carrier-protein] dehydratase: HR49_12790, HR49_20895.
5. Enoylglutaryl-[acp] methyl ester => Glutaryl-[acp] methyl ester. Enoylglutaryl-[acp] methyl ester + NADPH + H+ <=> Glutaryl-[acp] methyl ester + NADP+ (R10118, EC 1.3.1.10). Catalysed by enoyl-[acyl-carrier protein] reductase I: HR49_16755.
6. Glutaryl-[acp] methyl ester => 3-Ketopimeloyl-[acp] methyl ester. Glutaryl-[acp] methyl ester + Malonyl-[acyl-carrier protein] <=> 3-Ketopimeloyl-[acp] methyl ester + CO2 + Acyl-carrier protein (R10119, EC 2.3.1.179). Catalysed by 3-oxoacyl-[acyl-carrier-protein] synthase II: HR49_12610, HR49_20080.
7. 3-Ketopimeloyl-[acp] methyl ester => 3-Hydroxypimeloyl-[acp] methyl ester. 3-Ketopimeloyl-[acp] methyl ester + NADPH + H+ <=> 3-Hydroxypimeloyl-[acp] methyl ester + NADP+ (R10120, EC 1.1.1.100). Catalysed by 3-oxoacyl-[acyl-carrier protein] reductase: HR49_03565, HR49_10905, HR49_11420, HR49_11885, HR49_13615, HR49_14110, HR49_15145, HR49_16225, HR49_18125, HR49_18670, HR49_19370.
8. 3-Hydroxypimeloyl-[acp] methyl ester => Enoylpimeloyl-[acp] methyl ester. 3-Hydroxypimeloyl-[acp] methyl ester <=> Enoylpimeloyl-[acp] methyl ester + H2O (R10121, EC 4.2.1.59). Catalysed by 3-hydroxyacyl-[acyl-carrier-protein] dehydratase: HR49_12790, HR49_20895.
9. Enoylpimeloyl-[acp] methyl ester => Pimeloyl-[acyl-carrier protein] methyl ester. Enoylpimeloyl-[acp] methyl ester + NADPH + H+ <=> Pimeloyl-[acyl-carrier protein] methyl ester + NADP+ (R10122, EC 1.3.1.10). Catalysed by enoyl-[acyl-carrier protein] reductase I: HR49_16755.
10. Pimeloyl-[acyl-carrier protein] methyl ester => Pimeloyl-[acyl-carrier protein]. Reaction R09725. No gene is listed for this step.

## Reaction sequence 17 (genes listed for only part of it)
1. Uroporphyrinogen III => Precorrin 2. Reaction R03194 (HR49_05285, HR49_09360), as in step 6 of reaction sequence 3.
2. Precorrin 2 => Precorrin 3A. S-Adenosyl-L-methionine + Precorrin 2 <=> S-Adenosyl-L-homocysteine + Precorrin 3A + H+ (R03948, EC 2.1.1.130). Catalysed by precorrin-2/cobalt-factor-2 C20-methyltransferase: HR49_09335.
3. Precorrin 3A => Precorrin 3B. Reaction R05217. No gene is listed for this step.
4. Precorrin 3B => Precorrin 4. S-Adenosyl-L-methionine + Precorrin 3B <=> S-Adenosyl-L-homocysteine + Precorrin 4 (R05180, EC 2.1.1.131). Catalysed by precorrin-3B C17-methyltransferase / cobalt-factor III methyltransferase: HR49_01340, HR49_12990.
5. Precorrin 4 => Precorrin 5. S-Adenosyl-L-methionine + Precorrin 4 <=> S-Adenosyl-L-homocysteine + Precorrin 5 (R05181, EC 2.1.1.133). Catalysed by precorrin-4/cobalt-precorrin-4 C11-methyltransferase: HR49_09340.
6. Precorrin 5 => Precorrin 6X. Reaction R05219. No gene is listed for this step.
7. Precorrin 6X => Precorrin 6Y. Precorrin 6Y + NADP+ <=> Precorrin 6X + NADPH + H+ (R05150, EC 1.3.1.54). Catalysed by precorrin-6A/cobalt-precorrin-6A reductase: HR49_09315.
8. Precorrin 6Y => Precorrin 8X. 2 S-Adenosyl-L-methionine + Precorrin 6Y <=> 2 S-Adenosyl-L-homocysteine + Precorrin 8X + CO2 (R05149, EC 2.1.1.132). Catalysed by precorrin-6B C5,15-methyltransferase / cobalt-precorrin-6B C5,C15-methyltransferase: HR49_09330.
9. Precorrin 8X <=> Hydrogenobyrinate (R05177, EC 5.4.99.61). Catalysed by precorrin-8X/cobalt-precorrin-8 methylmutase: HR49_09320.
10. Hydrogenobyrinate => Hydrogenobyrinate a,c diamide. Hydrogenobyrinate + 2 L-Glutamine + 2 ATP + 2 H2O <=> Hydrogenobyrinate a,c diamide + 2 Orthophosphate + 2 L-Glutamate + 2 ADP (R05224, EC 6.3.5.9). Catalysed by cobyrinic acid a,c-diamide synthase: HR49_09350.
11. Hydrogenobyrinate a,c diamide => Cob(II)yrinate a,c diamide. Reaction R05227. No gene is listed for this step.

## Reaction sequence 18
1. L-Glutamine => Carbamoyl phosphate. 2 ATP + L-Glutamine + HCO3- + H2O <=> 2 ADP + Orthophosphate + L-Glutamate + Carbamoyl phosphate (R00575, EC 6.3.5.5). Catalysed by carbamoyl-phosphate synthase large subunit: HR49_18905; carbamoyl-phosphate synthase small subunit: HR49_18910.
2. Carbamoyl phosphate => N-Carbamoyl-L-aspartate. Carbamoyl phosphate + L-Aspartate <=> Orthophosphate + N-Carbamoyl-L-aspartate (R01397, EC 2.1.3.2). Catalysed by aspartate carbamoyltransferase catalytic subunit: HR49_18920.
3. N-Carbamoyl-L-aspartate => (S)-Dihydroorotate. (S)-Dihydroorotate + H2O <=> N-Carbamoyl-L-aspartate (R01993, EC 3.5.2.3). Catalysed by dihydroorotase: HR49_18915.
4. (S)-Dihydroorotate => Orotate. (S)-Dihydroorotate + NAD+ <=> Orotate + H+ + NADH (R01869, EC 1.3.1.14). Catalysed by dihydroorotate dehydrogenase electron transfer subunit: HR49_18900; dihydroorotate dehydrogenase (NAD+) catalytic subunit: HR49_18895.
5. Orotate + 5-Phospho-alpha-D-ribose 1-diphosphate => Orotidine 5'-phosphate. Orotidine 5'-phosphate + Diphosphate <=> Orotate + 5-Phospho-alpha-D-ribose 1-diphosphate (R01870, EC 2.4.2.10). Catalysed by orotate phosphoribosyltransferase: HR49_18885.
6. Orotidine 5'-phosphate => UMP. Orotidine 5'-phosphate <=> UMP + CO2 (R00965, EC 4.1.1.23). Catalysed by orotidine-5'-phosphate decarboxylase: HR49_18890.

## Reaction sequence 19 (genes listed for only part of it)
1. L-Valine <=> 3-Methyl-2-oxobutanoic acid. Reaction R01214. No gene is listed for this step.
2. 3-Methyl-2-oxobutanoic acid => 2-Dehydropantoate. 5,10-Methylenetetrahydrofolate + 3-Methyl-2-oxobutanoic acid + H2O <=> Tetrahydrofolate + 2-Dehydropantoate (R01226, EC 2.1.2.11). Catalysed by 3-methyl-2-oxobutanoate hydroxymethyltransferase: HR49_16460.
3. 2-Dehydropantoate => (R)-Pantoate. (R)-Pantoate + NADP+ <=> 2-Dehydropantoate + NADPH + H+ (R02472, EC 1.1.1.169). Catalysed by 2-dehydropantoate 2-reductase: HR49_19090.
4. New starting compound: L-Aspartate => beta-Alanine. L-Aspartate <=> beta-Alanine + CO2 (R00489, EC 4.1.1.11). Catalysed by aspartate 1-decarboxylase: HR49_16450.
5. (R)-Pantoate + beta-Alanine => Pantothenate. ATP + (R)-Pantoate + beta-Alanine <=> AMP + Diphosphate + Pantothenate (R02473, EC 6.3.2.1). Catalysed by pantoate--beta-alanine ligase: HR49_16455.

## Reaction sequence 20 (genes listed for only part of it)
1. Pimeloyl-[acyl-carrier protein] => 8-Amino-7-oxononanoate. Reaction R10124. No gene is listed for this step.
2. New starting compound: Pimeloyl-CoA => 8-Amino-7-oxononanoate. Reaction R03210. No gene is listed for this step.
3. 8-Amino-7-oxononanoate => 7,8-Diaminononanoate. S-Adenosyl-L-methionine + 8-Amino-7-oxononanoate <=> S-Adenosyl-4-methylthio-2-oxobutanoate + 7,8-Diaminononanoate (R03231, EC 2.6.1.62). Catalysed by adenosylmethionine---8-amino-7-oxononanoate aminotransferase: HR49_09130.
4. 7,8-Diaminononanoate => Dethiobiotin. ATP + 7,8-Diaminononanoate + CO2 <=> ADP + Orthophosphate + Dethiobiotin (R03182, EC 6.3.3.3). Catalysed by dethiobiotin synthetase: HR49_09125.
5. Dethiobiotin => Biotin. Dethiobiotin + Sulfur donor + 2 S-Adenosyl-L-methionine + 2 e- + 2 H+ <=> Biotin + 2 L-Methionine + 2 5'-Deoxyadenosine (R01078, EC 2.8.1.6). Catalysed by biotin synthase: HR49_09140.

## Reaction sequence 21 (genes listed for only part of it)
1. Glycine + NAD+ => ADP-5-ethyl-4-methylthiazole-2-carboxylate. Reaction R12026. No gene is listed for this step.
2. ADP-5-ethyl-4-methylthiazole-2-carboxylate => 2-(2-Carboxy-4-methylthiazol-5-yl)ethyl phosphate. Reaction R10711. No gene is listed for this step.
3. New starting compound: Aminoimidazole ribotide => 4-Amino-2-methyl-5-(phosphooxymethyl)pyrimidine. Aminoimidazole ribotide + S-Adenosyl-L-methionine <=> 4-Amino-2-methyl-5-(phosphooxymethyl)pyrimidine + 5'-Deoxyadenosine + L-Methionine + Formate + CO (R03472, EC 4.1.99.17). Catalysed by phosphomethylpyrimidine synthase: HR49_22775.
4. 4-Amino-2-methyl-5-(phosphooxymethyl)pyrimidine => 4-Amino-5-hydroxymethyl-2-methylpyrimidine diphosphate. ATP + 4-Amino-2-methyl-5-(phosphooxymethyl)pyrimidine <=> ADP + 4-Amino-5-hydroxymethyl-2-methylpyrimidine diphosphate (R04509, EC 2.7.4.7). Catalysed by hydroxymethylpyrimidine/phosphomethylpyrimidine kinase: HR49_06295.
5. 4-Amino-5-hydroxymethyl-2-methylpyrimidine diphosphate + 2-(2-Carboxy-4-methylthiazol-5-yl)ethyl phosphate => Thiamin monophosphate. 4-Amino-5-hydroxymethyl-2-methylpyrimidine diphosphate + 2-(2-Carboxy-4-methylthiazol-5-yl)ethyl phosphate <=> Thiamin monophosphate + Diphosphate + CO2 (R10712, EC 2.5.1.3). Catalysed by thiamine-phosphate pyrophosphorylase: thiE (HR49_06290).
6. Thiamin monophosphate => Thiamin diphosphate. Reaction R00617. No gene is listed for this step.

## Further reactions
- Adenylyl-[sulfur-carrier protein] => Thiocarboxy-[sulfur-carrier protein]. [Enzyme]-S-sulfanylcysteine + Adenylyl-[sulfur-carrier protein] + Reduced acceptor <=> AMP + Thiocarboxy-[sulfur-carrier protein] + [Enzyme]-cysteine + Acceptor (R07461, EC 2.8.1.4). Catalysed by tRNA uracil 4-sulfurtransferase: HR49_06280.
- 2-Methoxy-6-all-trans-polyprenyl-1,4-benzoquinol => 5-Methoxy-2-methyl-3-(all-trans-polyprenyl)benzene-1,4-diol. S-Adenosyl-L-methionine + 2-Methoxy-6-all-trans-polyprenyl-1,4-benzoquinol <=> S-Adenosyl-L-homocysteine + 5-Methoxy-2-methyl-3-(all-trans-polyprenyl)benzene-1,4-diol (R09737, EC 2.1.1.201). Catalysed by demethylmenaquinone methyltransferase / 2-methoxy-6-polyprenyl-1,4-benzoquinol methylase: HR49_16620.
- 2-Oxo-3-hydroxy-4-phosphobutanoate <=> O-Phospho-4-hydroxy-L-threonine. O-Phospho-4-hydroxy-L-threonine + 2-Oxoglutarate <=> 2-Oxo-3-hydroxy-4-phosphobutanoate + L-Glutamate (R05085, EC 2.6.1.52). Catalysed by phosphoserine aminotransferase: HR49_08175.
- Thiamin monophosphate => Thiamine. Thiamin monophosphate + H2O <=> Thiamine + Orthophosphate (R02135, EC 3.1.3.1). Catalysed by alkaline phosphatase: HR49_04710.
- Thiamine => Thiamin diphosphate. ATP + Thiamine <=> AMP + Thiamin diphosphate (R00619, EC 2.7.6.2). Catalysed by thiamine pyrophosphokinase: HR49_18750.
- 3-Aminopropanal => beta-Alanine. 3-Aminopropanal + NAD+ + H2O <=> beta-Alanine + NADH + H+ (R00904, EC 1.2.1.3). Catalysed by aldehyde dehydrogenase (NAD+): HR49_02810, HR49_15140, HR49_19770.
- 8-Amino-7-(carboxyamino)nonanoate => Dethiobiotin. 8-Amino-7-(carboxyamino)nonanoate + ATP <=> Dethiobiotin + ADP + Orthophosphate (R12934, EC 6.3.3.3). Catalysed by dethiobiotin synthetase: HR49_09125.
- [Lipoyl-carrier protein E2]-N6-octanoyl-L-lysine => Enzyme N6-(dihydrolipoyl)lysine. [Lipoyl-carrier protein E2]-N6-octanoyl-L-lysine + [Fe-S] cluster scaffold protein carrying a [4Fe-4S]2+ cluster + 2 S-Adenosyl-L-methionine + 2 Reduced [2Fe-2S] ferredoxin + 8 H+ <=> Enzyme N6-(dihydrolipoyl)lysine + [Fe-S] cluster scaffold protein + 2 Hydrogen sulfide + 4 Fe2+ + 2 L-Methionine + 2 5'-Deoxyadenosine + 2 Oxidized [2Fe-2S] ferredoxin (R12423, EC 2.8.1.8). Catalysed by lipoyl synthase: HR49_05170.
- L-Glutamate => gamma-L-Glutamyl-L-cysteine. ATP + L-Glutamate + L-Cysteine <=> ADP + Orthophosphate + gamma-L-Glutamyl-L-cysteine (R00894, EC 6.3.2.2). Catalysed by glutamate---cysteine ligase: HR49_12005.
- D-Ribose 5-phosphate + D-Glyceraldehyde 3-phosphate + L-Glutamine => Pyridoxal phosphate. D-Ribose 5-phosphate + D-Glyceraldehyde 3-phosphate + L-Glutamine <=> Pyridoxal phosphate + L-Glutamate + 3 H2O + Orthophosphate (R10089, EC 4.3.3.6). Catalysed by pyridoxal 5'-phosphate synthase pdxS subunit: HR49_23785; pyridoxal 5'-phosphate synthase pdxT subunit: HR49_23780.
- 4-Amino-4-deoxychorismate => 4-Aminobenzoate. 4-Amino-4-deoxychorismate <=> 4-Aminobenzoate + Pyruvate (R05553, EC 4.1.3.38). Catalysed by 4-amino-4-deoxychorismate lyase: HR49_23370.
- Phylloquinone => Phylloquinol. Phylloquinone + NADH + H+ <=> Phylloquinol + NAD+ (R03816, EC 1.6.5.2). Catalysed by NAD(P)H dehydrogenase (quinone): HR49_16170.
- Heme => Heme O. Heme + H2O + trans,trans-Farnesyl diphosphate <=> Heme O + Diphosphate (R07411, EC 2.5.1.141). Catalysed by heme o synthase: HR49_08240, HR49_19225.
- Heme O => Heme A. Heme O + H2O + 2 Acceptor <=> Heme A + 2 Reduced acceptor (R07412, EC 1.17.99.9). Catalysed by heme a synthase: HR49_19230.
- GTP => 7,8-Dihydroneopterin 3'-triphosphate. GTP + H2O <=> 7,8-Dihydroneopterin 3'-triphosphate + Formate (R00424, EC 3.5.4.16). Catalysed by GTP cyclohydrolase IA: HR49_16635.
- 7,8-Dihydroneopterin 3'-triphosphate => 6-Pyruvoyltetrahydropterin. 7,8-Dihydroneopterin 3'-triphosphate <=> 6-Pyruvoyltetrahydropterin + Triphosphate (R04286, EC 4.2.3.12). Catalysed by 6-pyruvoyltetrahydropterin/6-carboxytetrahydropterin synthase: HR49_10820.
- 4-Methyl-5-(2-phosphooxyethyl)thiazole + 4-Amino-5-hydroxymethyl-2-methylpyrimidine diphosphate => Thiamin monophosphate. 4-Amino-5-hydroxymethyl-2-methylpyrimidine diphosphate + 4-Methyl-5-(2-phosphooxyethyl)thiazole <=> Diphosphate + Thiamin monophosphate (R03223, EC 2.5.1.3). Catalysed by thiamine-phosphate pyrophosphorylase: thiE.
- Menaquinone => Menaquinol. Menaquinone + H+ + NADH <=> Menaquinol + NAD+ (R02964, EC 1.6.5.2). Catalysed by NAD(P)H dehydrogenase (quinone): HR49_16170.
- NAD+ => NADP+. ATP + NAD+ <=> ADP + NADP+ (R00104, EC 2.7.1.23). Catalysed by NAD+ kinase: ppnK (HR49_20020).
- Dihydrofolate <=> Folate. Dihydrofolate + NAD+ <=> Folate + NADH + H+ (R02235, EC 1.5.1.3). Catalysed by dihydrofolate reductase: HR49_12970.
- Folate => Tetrahydrofolate. Tetrahydrofolate + 2 NAD+ <=> Folate + 2 NADH + 2 H+ (R00937, EC 1.5.1.3). Catalysed by dihydrofolate reductase: HR49_12970.
- Tetrahydrofolate <=> THF-L-glutamate. ATP + Tetrahydrofolate + L-Glutamate <=> ADP + Orthophosphate + THF-L-glutamate (R00942, EC 6.3.2.17). Catalysed by dihydrofolate synthase / folylpolyglutamate synthase: HR49_07120, HR49_07125.
- Folate => Tetrahydrofolate. Tetrahydrofolate + 2 NADP+ <=> Folate + 2 NADPH + 2 H+ (R00940, EC 1.5.1.3). Catalysed by dihydrofolate reductase: HR49_12970.
- Dihydrofolate <=> Folate. Dihydrofolate + NADP+ <=> Folate + NADPH + H+ (R02236, EC 1.5.1.3). Catalysed by dihydrofolate reductase: HR49_12970.
- 4-Amino-5-hydroxymethyl-2-methylpyrimidine => 4-Amino-2-methyl-5-(phosphooxymethyl)pyrimidine. ATP + 4-Amino-5-hydroxymethyl-2-methylpyrimidine <=> ADP + 4-Amino-2-methyl-5-(phosphooxymethyl)pyrimidine (R03471, EC 2.7.1.49). Catalysed by hydroxymethylpyrimidine/phosphomethylpyrimidine kinase: HR49_06295.
- 5-(2-Hydroxyethyl)-4-methylthiazole => 4-Methyl-5-(2-phosphooxyethyl)thiazole. ATP + 5-(2-Hydroxyethyl)-4-methylthiazole <=> ADP + 4-Methyl-5-(2-phosphooxyethyl)thiazole (R04448, EC 2.7.1.50). Catalysed by hydroxyethylthiazole kinase: HR49_06300.
- Enzyme N6-(dihydrolipoyl)lysine <=> Enzyme N6-(lipoyl)lysine. Enzyme N6-(dihydrolipoyl)lysine + NAD+ <=> Enzyme N6-(lipoyl)lysine + NADH + H+ (R07618, EC 1.8.1.4). Catalysed by dihydrolipoyl dehydrogenase: HR49_09000, HR49_19375, HR49_19780.
- Pyridoxal <=> Pyridoxal phosphate. ATP + Pyridoxal <=> ADP + Pyridoxal phosphate (R00174, EC 2.7.1.35). Catalysed by pyridoxine kinase: HR49_04925, HR49_21330.
- L-Methionine => S-Adenosyl-L-methionine. Orthophosphate + Diphosphate + S-Adenosyl-L-methionine <=> ATP + L-Methionine + H2O (R00177, EC 2.5.1.6). Catalysed by S-adenosylmethionine synthetase: HR49_05895.
- Nicotinate => Nicotinate D-ribonucleotide. Nicotinate D-ribonucleotide + Diphosphate + ADP + Orthophosphate <=> Nicotinate + 5-Phospho-alpha-D-ribose 1-diphosphate + ATP + H2O + H+ (R01724, EC 6.3.4.21). Catalysed by nicotinate phosphoribosyltransferase: HR49_03170, HR49_22735.
- Cob(I)alamin => Cobamide coenzyme. ATP + Cob(I)alamin <=> Triphosphate + Cobamide coenzyme (R01492, EC 2.5.1.17). Catalysed by cob(I)alamin adenosyltransferase: HR49_02210, HR49_21175; cob(I)alamin adenosyltransferase: HR49_09370.
- Pyridoxine <=> Pyridoxine phosphate. ATP + Pyridoxine <=> ADP + Pyridoxine phosphate (R01909, EC 2.7.1.35). Catalysed by pyridoxine kinase: HR49_04925, HR49_21330.
- L-Cysteine => [Enzyme]-S-sulfanylcysteine. [Enzyme]-cysteine + L-Cysteine <=> [Enzyme]-S-sulfanylcysteine + L-Alanine (R07460, EC 2.8.1.7). Catalysed by cysteine desulfurase: HR49_05610, HR49_06275, HR49_07465.
- Octanoic acid => [Lipoyl-carrier protein E2]-N6-octanoyl-L-lysine. ATP + Octanoic acid + Lipoyl-carrier protein E2 <=> [Lipoyl-carrier protein E2]-N6-octanoyl-L-lysine + AMP + Diphosphate (R12429, EC 6.3.1.20). Catalysed by lipoate---protein ligase: HR49_04445.
- 7,8-Dihydrobiopterin => Tetrahydrobiopterin. Tetrahydrobiopterin + NADP+ <=> 7,8-Dihydrobiopterin + NADPH + H+ (R11765, EC 1.5.1.3). Catalysed by dihydrofolate reductase: HR49_12970.
- THF-polyglutamate <=> THF-polyglutamate. ATP + THF-polyglutamate(n) + L-Glutamate <=> ADP + Orthophosphate + THF-polyglutamate(n+1) (R04241, EC 6.3.2.17). Catalysed by dihydrofolate synthase / folylpolyglutamate synthase: HR49_07120, HR49_07125.

This pathway is Biosynthesis of cofactors - Lysinibacillus fusiformis.
KEGG pathway lfu01240

## Modules complete in this genome
- Tetrahydrofolate biosynthesis, GTP => THF (M00126)
- Adenine ribonucleotide biosynthesis, IMP => ADP,ATP (M00049)
- Pyrimidine ribonucleotide biosynthesis, UMP => UDP/UTP,CDP/CTP (M00052)
- C1-unit interconversion, prokaryotes (M00140)
- NAD biosynthesis, aspartate => quinolinate => NAD (M00115)
- Coenzyme A biosynthesis, pantothenate => CoA (M00120)
- Cobalamin biosynthesis, cobyrinate a,c-diamide => cobalamin (M00122)
- Siroheme biosynthesis, glutamyl-tRNA => siroheme (M00846)
- Lipoic acid biosynthesis, animals and bacteria, octanoyl-ACP => dihydrolipoyl-H => dihydrolipoyl-E2 (M00883)
- Molybdenum cofactor biosynthesis, GTP => molybdenum cofactor (M00880)
- Heme biosynthesis, bacteria, glutamyl-tRNA => coproporphyrin III => heme (M00926)
- Pyridoxal phosphate biosynthesis, R5P + glyceraldehyde-3P + glutamine => pyridoxal-P (M00916)
